Pathway: Metabolic pathways - Algoriphagus halophilus (part 3 of 3)
KEGG pathway ahap01100
Organism: Algoriphagus halophilus (Prokaryotes > Bacteria > Bacteroidota > Algoriphagus)
Projected from a reference pathway through KEGG orthologs, so not all of it need apply to this organism.
Only part of this genome's gene assignments is listed here.

[Further reactions]
- 4-Fumarylacetoacetate <=> Acetoacetate + Fumarate. Acetoacetate + Fumarate <=> 4-Fumarylacetoacetate + H2O (R01364, EC 3.7.1.2). Catalysed by fumarylacetoacetase: fahA (V8V91_07565).
- L-Aspartate <=> beta-Alanine. L-Aspartate <=> beta-Alanine + CO2 (R00489, EC 4.1.1.11). Catalysed by aspartate 1-decarboxylase: panD (V8V91_13860).
- GMP <=> Guanosine. GMP + H2O <=> Guanosine + Orthophosphate (R01227, EC 3.1.3.5). Catalysed by 5'/3'-nucleotidase: surE.
- Phenylpyruvate <=> L-Phenylalanine. L-Phenylalanine + 2-Oxoglutarate <=> Phenylpyruvate + L-Glutamate (R00694, EC 2.6.1.9). Catalysed by histidinol-phosphate aminotransferase: hisC.
- 1-Acylglycerol <=> Glycerol. 1-Acylglycerol + H2O <=> Glycerol + Fatty acid (R01351, EC 3.1.1.23). Catalysed by acylglycerol lipase: V8V91_06900.
- CDP-diacylglycerol <=> Phosphatidylserine. CDP-diacylglycerol + L-Serine <=> CMP + Phosphatidylserine (R01800, EC 2.7.8.8). Catalysed by CDP-diacylglycerol---serine O-phosphatidyltransferase: pssA (V8V91_22655).
- Nitrite <=> Ammonia. Ammonia + 3 NAD+ + 2 H2O <=> Nitrite + 3 NADH + 3 H+ (R00787, EC 1.7.1.15). Catalysed by nitrite reductase (NADH) small subunit: nirD (V8V91_15695).
- Starch <=> D-Glucose 1-phosphate. Starch + Orthophosphate <=> Amylose + D-Glucose 1-phosphate (R02111, EC 2.4.1.1). Catalysed by glycogen phosphorylase: glgP (V8V91_15370).
- UDP-N-acetyl-alpha-D-glucosamine <=> UDP-N-acetyl-D-mannosamine (R00420, EC 5.1.3.14). Catalysed by UDP-N-acetylglucosamine 2-epimerase (non-hydrolysing): wecB (V8V91_17470).
- 2-Oxoadipate <=> Glutaryl-CoA. 2-Oxoadipate + CoA + NAD+ <=> Glutaryl-CoA + CO2 + NADH + H+ (R01933, EC 1.2.1.-). Catalysed by dihydrolipoyl dehydrogenase: lpdA.
- Malonyl-[acyl-carrier protein] + Hexadecanoyl-[acp] <=> 3-Oxostearoyl-[acp]. Hexadecanoyl-[acp] + Malonyl-[acyl-carrier protein] <=> 3-Oxostearoyl-[acp] + Acyl-carrier protein + CO2 (R07762, EC 2.3.1.179). Catalysed by 3-oxoacyl-[acyl-carrier-protein] synthase II: fabF.
- 3-Oxostearoyl-[acp] <=> (3R)-3-Hydroxyoctadecanoyl-[acyl-carrier protein]. 3-Oxostearoyl-[acp] + NADPH + H+ <=> (3R)-3-Hydroxyoctadecanoyl-[acyl-carrier protein] + NADP+ (R07763, EC 1.1.1.100). Catalysed by 3-oxoacyl-[acyl-carrier protein] reductase: fabG.
- Retinol <=> Retinal. Retinol + NAD+ <=> Retinal + NADH + H+ (R02124, EC 1.1.1.1). Catalysed by alcohol dehydrogenase: V8V91_24660.
- Hexadecanoyl-[acp] <=> Hexadecenoyl-[acyl-carrier protein]. Hexadecanoyl-[acp] + 2 Reduced ferredoxin + Oxygen + 2 H+ <=> Hexadecenoyl-[acyl-carrier protein] + 2 Oxidized ferredoxin + 2 H2O (R08161, EC 1.14.19.2). Catalysed by acyl-[acyl-carrier protein] desaturase: V8V91_12250.
- Acetoacetyl-CoA <=> (S)-3-Hydroxybutanoyl-CoA. (S)-3-Hydroxybutanoyl-CoA + NADP+ <=> Acetoacetyl-CoA + NADPH + H+ (R01976, EC 1.1.1.157). Catalysed by 3-hydroxybutyryl-CoA dehydrogenase: V8V91_02970.
- Propanoyl-CoA <=> 2-Methylacetoacetyl-CoA. Propanoyl-CoA + Acetyl-CoA <=> CoA + 2-Methylacetoacetyl-CoA (R00927, EC 2.3.1.16). Catalysed by acetyl-CoA acyltransferase: V8V91_16270.
- L-Glutamate <=> L-Glutamine. L-Glutamine + H2O <=> L-Glutamate + Ammonia (R00256, EC 6.3.5.5). Catalysed by carbamoyl-phosphate synthase small subunit: carA.
- 2-Oxoglutaramate <=> 2-Oxoglutarate. 2-Oxoglutaramate + H2O <=> 2-Oxoglutarate + Ammonia (R00269, EC 3.5.1.3). Catalysed by omega-amidase: V8V91_20435.
- 2-Oxoglutarate <=> L-Glutamate. 2 L-Glutamate + NADP+ <=> L-Glutamine + 2-Oxoglutarate + NADPH + H+ (R00114, EC 1.4.1.13). Catalysed by glutamate synthase (NADPH) large chain: gltB.
- Glycolaldehyde <=> Glycolate. Glycolaldehyde + NAD+ + H2O <=> Glycolate + NADH + H+ (R01333, EC 1.2.1.21). Catalysed by lactaldehyde dehydrogenase / glycolaldehyde dehydrogenase: aldA (V8V91_10575).
- Hydroxypyruvate <=> 2-Hydroxy-3-oxopropanoate (R01394, EC 5.3.1.22). Catalysed by hydroxypyruvate isomerase: V8V91_13780.
- alpha-Aminopropiononitrile <=> Alanine. alpha-Aminopropiononitrile + 2 H2O <=> Alanine + Ammonia (R03542, EC 3.5.5.1). Catalysed by nitrilase: V8V91_09575.
- gamma-Amino-gamma-cyanobutanoate <=> Glutamate. gamma-Amino-gamma-cyanobutanoate + 2 H2O <=> Glutamate + Ammonia (R01887, EC 3.5.5.1). Catalysed by nitrilase: V8V91_09575.
- Methylglyoxal <=> Pyruvate. Methylglyoxal + NAD+ + H2O <=> Pyruvate + NADH + H+ (R00203, EC 1.2.1.22). Catalysed by lactaldehyde dehydrogenase / glycolaldehyde dehydrogenase: aldA.
- Pyruvate <=> Acetyl-CoA. Pyruvate + CoA + NAD+ <=> Acetyl-CoA + CO2 + NADH + H+ (R00209, EC 1.2.1.104). Catalysed by dihydrolipoyl dehydrogenase: lpdA.
- Phosphoenolpyruvate <=> Pyruvate. Nucleoside triphosphate + Pyruvate <=> NDP + Phosphoenolpyruvate (R02320, EC 2.7.1.40). Catalysed by pyruvate kinase: pyk.
- 2-Oxoglutarate <=> Succinyl-CoA. 2-Oxoglutarate + CoA + NAD+ <=> Succinyl-CoA + CO2 + NADH + H+ (R08549, EC 1.2.1.105). Catalysed by dihydrolipoyl dehydrogenase: lpdA.
- L-Phenylalanine <=> 2-Phenylacetamide. L-Phenylalanine + Oxygen <=> 2-Phenylacetamide + CO2 (R00698, EC 1.11.1.21). Catalysed by catalase-peroxidase: katG (V8V91_22975).
- 4-Coumaryl alcohol <=> p-Hydroxyphenyl lignin (R04007, EC 1.11.1.21). Catalysed by catalase-peroxidase: katG.
- Coniferyl alcohol <=> Guaiacyl lignin (R02596, EC 1.11.1.21). Catalysed by catalase-peroxidase: katG.
- Sinapyl alcohol <=> Syringyl lignin (R03919, EC 1.11.1.21). Catalysed by catalase-peroxidase: katG.
- Itaconate <=> Itaconyl-CoA. ATP + Itaconate + CoA <=> ADP + Orthophosphate + Itaconyl-CoA (R02404, EC 6.2.1.5). Catalysed by succinyl-CoA synthetase alpha subunit: sucD; succinyl-CoA synthetase beta subunit: sucC.
- GDP <=> GTP. GTP + Pyruvate <=> GDP + Phosphoenolpyruvate (R00430, EC 2.7.1.40). Catalysed by pyruvate kinase: pyk.
- Guanine <=> GMP. GMP + Diphosphate <=> Guanine + 5-Phospho-alpha-D-ribose 1-diphosphate (R01229, EC 2.4.2.8). Catalysed by hypoxanthine phosphoribosyltransferase: hpt (V8V91_11735).
- Xanthine <=> Xanthosine 5'-phosphate. Xanthosine 5'-phosphate + Diphosphate <=> Xanthine + 5-Phospho-alpha-D-ribose 1-diphosphate (R02142, EC 2.4.2.8). Catalysed by hypoxanthine phosphoribosyltransferase: hpt.
- Xanthosine 5'-phosphate <=> Xanthosine. Xanthosine 5'-phosphate + H2O <=> Xanthosine + Orthophosphate (R02719, EC 3.1.3.5). Catalysed by 5'/3'-nucleotidase: surE.
- Deoxyguanosine <=> dGMP. dGMP + H2O <=> Deoxyguanosine + Orthophosphate (R01968, EC 3.1.3.5). Catalysed by 5'/3'-nucleotidase: surE.
- Tetrahydrofolate <=> 5,10-Methenyltetrahydrofolate. 5'-Phosphoribosylglycinamide + 5,10-Methenyltetrahydrofolate + H2O <=> 5'-Phosphoribosyl-N-formylglycinamide + Tetrahydrofolate (R04326, EC 2.1.2.2). Catalysed by phosphoribosylglycinamide formyltransferase 1: purN.
- dATP <=> dADP. dATP + Pyruvate <=> dADP + Phosphoenolpyruvate (R01138, EC 2.7.1.40). Catalysed by pyruvate kinase: pyk.
- dAMP <=> Deoxyadenosine. dAMP + H2O <=> Deoxyadenosine + Orthophosphate (R02088, EC 3.1.3.5). Catalysed by 5'/3'-nucleotidase: surE.
- dAMP <=> Deoxyadenosine. ATP + Deoxyadenosine <=> ADP + dAMP (R02089, EC 2.7.1.76). Catalysed by deoxyadenosine/deoxycytidine kinase: V8V91_02975.
- IMP <=> Hypoxanthine. IMP + Diphosphate <=> Hypoxanthine + 5-Phospho-alpha-D-ribose 1-diphosphate (R01132, EC 2.4.2.8). Catalysed by hypoxanthine phosphoribosyltransferase: hpt.
- Dimethylallyl diphosphate <=> tRNA containing 6-isopentenyladenosine. Dimethylallyl diphosphate + tRNA adenine <=> Diphosphate + tRNA containing 6-isopentenyladenosine (R01122, EC 2.5.1.75). Catalysed by tRNA dimethylallyltransferase: miaA (V8V91_25350).
- alpha-D-Glucose <=> D-Fructose (R00878, EC 5.3.1.5). Catalysed by xylose isomerase: xylA (V8V91_00070).
- D-Fructose <=> D-Fructose 6-phosphate. ATP + D-Fructose <=> ADP + D-Fructose 6-phosphate (R00760, EC 2.7.1.4). Catalysed by fructokinase: V8V91_27455.
- D-Fructose 1-phosphate <=> Glycerone phosphate. D-Fructose 1-phosphate <=> Glycerone phosphate + D-Glyceraldehyde (R02568, EC 4.1.2.13). Catalysed by fructose-bisphosphate aldolase, class II: fbaA.
- CMP <=> Cytidine. CMP + H2O <=> Cytidine + Orthophosphate (R00511, EC 3.1.3.5). Catalysed by 5'/3'-nucleotidase: surE.
- Cytidine <=> Uridine. Cytidine + H2O <=> Uridine + Ammonia (R01878, EC 3.5.4.5). Catalysed by cytidine deaminase: V8V91_18800.
- CMP <=> Cytidine. ATP + Cytidine <=> ADP + CMP (R00513, EC 2.7.1.48). Catalysed by uridine kinase: udk (V8V91_13355).
- CMP <=> Cytidine. UTP + Cytidine <=> UDP + CMP (R00516). Catalysed by uridine kinase: udk.
- CMP <=> Cytidine. GTP + Cytidine <=> GDP + CMP (R00517, EC 2.7.1.48). Catalysed by uridine kinase: udk.
- CMP <=> Cytidine. dATP + Cytidine <=> dADP + CMP (R01548). Catalysed by uridine kinase: udk.
- CMP <=> Cytidine. dGTP + Cytidine <=> dGDP + CMP (R02091). Catalysed by uridine kinase: udk.
- CMP <=> Cytidine. dCTP + Cytidine <=> dCDP + CMP (R02371). Catalysed by uridine kinase: udk.
- CMP <=> Cytidine. dUTP + Cytidine <=> dUDP + CMP (R02372). Catalysed by uridine kinase: udk.
- dUMP <=> dCMP. dCMP + H2O <=> dUMP + Ammonia (R01663, EC 3.5.4.12). Catalysed by dCMP deaminase: V8V91_02765.
- L-Serine <=> Dehydroalanine. L-Serine <=> Dehydroalanine + H2O (R00590, EC 4.3.1.17). Catalysed by L-serine dehydratase: sdaAB, V8V91_23820.
- L-Serine <=> 5,10-Methylenetetrahydromethanopterin. L-Serine + 5,6,7,8-Tetrahydromethanopterin <=> 5,10-Methylenetetrahydromethanopterin + Glycine + H2O (R09099, EC 2.1.2.1). Catalysed by glycine hydroxymethyltransferase: glyA.
- Uroporphyrinogen I <=> Coproporphyrinogen I. Uroporphyrinogen I <=> Coproporphyrinogen I + 4 CO2 (R04972, EC 4.1.1.37). Catalysed by uroporphyrinogen decarboxylase: hemE.
- Heme <=> Heme O. Heme + H2O + trans,trans-Farnesyl diphosphate <=> Heme O + Diphosphate (R07411, EC 2.5.1.141). Catalysed by heme o synthase: cyoE (V8V91_09010).
- UMP <=> Uridine. UMP + H2O <=> Uridine + Orthophosphate (R00963, EC 3.1.3.5). Catalysed by 5'/3'-nucleotidase: surE.
- UMP <=> Uridine. UTP + Uridine <=> UDP + UMP (R00967). Catalysed by uridine kinase: udk.
- UMP <=> Uridine. GTP + Uridine <=> GDP + UMP (R00968, EC 2.7.1.48). Catalysed by uridine kinase: udk.
- UMP <=> Uridine. ITP + Uridine <=> IDP + UMP (R00970). Catalysed by uridine kinase: udk.
- UMP <=> Uridine. dGTP + Uridine <=> dGDP + UMP (R01880). Catalysed by uridine kinase: udk.
- UMP <=> Uridine. dTTP + Uridine <=> dTDP + UMP (R02097). Catalysed by uridine kinase: udk.
- UMP <=> Uridine. dCTP + Uridine <=> dCDP + UMP (R02327). Catalysed by uridine kinase: udk.
- UMP <=> Uridine. dUTP + Uridine <=> dUDP + UMP (R02332). Catalysed by uridine kinase: udk.
- Thiamin diphosphate <=> Thiamin monophosphate. Thiamin diphosphate + H2O <=> Thiamin monophosphate + Orthophosphate (R00615, EC 3.6.1.-). Catalysed by ribosome biogenesis GTPase / thiamine phosphate phosphatase: rsgA.
- Links Ubiquinol and Ubiquinone. 2 Ubiquinol + Oxygen + 4 H+ <=> 2 Ubiquinone + 2 H2O + 4 H+ (R11325, EC 7.1.1.7). Catalysed by cytochrome bd ubiquinol oxidase subunit II: V8V91_06340.
- Undecaprenyl-diphospho-N-acetylmuramoyl-L-alanyl-D-glutamyl-meso-2,6-diaminopimeloyl-D-alanyl-D-alanine <=> Undecaprenyl-diphospho-N-acetylmuramoyl-(N-acetylglucosamine)-L-alanyl-D-glutamyl-meso-2,6-diaminopimeloyl-D-alanyl-D-alanine. Undecaprenyl-diphospho-N-acetylmuramoyl-L-alanyl-D-glutamyl-meso-2,6-diaminopimeloyl-D-alanyl-D-alanine + UDP-N-acetyl-alpha-D-glucosamine <=> Undecaprenyl-diphospho-N-acetylmuramoyl-(N-acetylglucosamine)-L-alanyl-D-glutamyl-meso-2,6-diaminopimeloyl-D-alanyl-D-alanine + UDP (R05032, EC 2.4.1.227). Catalysed by UDP-N-acetylglucosamine--N-acetylmuramyl-(pentapeptide) pyrophosphoryl-undecaprenol N-acetylglucosamine transferase: murG (V8V91_19145).
- Sucrose <=> D-Fructose. Sucrose + Amylose <=> D-Fructose + Amylose (R01823, EC 2.4.1.4). Catalysed by amylosucrase: V8V91_12605.
- Cellulose <=> Cellodextrin. Cellulose + H2O <=> Cellulose + Cellodextrin (R11307, EC 3.2.1.4). Catalysed by endoglucanase: V8V91_04715, V8V91_20125.
- Cellodextrin <=> Cellobiose (R11308, EC 3.2.1.4). Catalysed by endoglucanase: V8V91_04715, V8V91_20125.
- O-Succinyl-L-homoserine <=> L-Homocysteine. O-Succinyl-L-homoserine + Hydrogen sulfide <=> L-Homocysteine + Succinate (R01288, EC 2.5.1.-). Catalysed by O-succinylhomoserine sulfhydrylase: V8V91_08745.
- 3-Indoleacetonitrile <=> Indole-3-acetate. 3-Indoleacetonitrile + 2 H2O <=> Indole-3-acetate + Ammonia (R03093, EC 3.5.5.1). Catalysed by nitrilase: V8V91_09575.
- L-Formylkynurenine <=> Formylanthranilate. L-Formylkynurenine + H2O <=> Formylanthranilate + L-Alanine (R03936, EC 3.7.1.3). Catalysed by kynureninase: kynU.
- Anthranilate <=> L-Kynurenine. L-Kynurenine + H2O <=> Anthranilate + L-Alanine (R00987, EC 3.7.1.3). Catalysed by kynureninase: kynU.
- 3-Hydroxyanthranilate <=> Cinnavalininate. 2 3-Hydroxyanthranilate + 4 Oxygen <=> Cinnavalininate + 2 Superoxide + 2 Hydrogen peroxide + 2 H+ (R02670, EC 1.11.1.21). Catalysed by catalase-peroxidase: katG.
- Nicotinate <=> Nicotinamide. Nicotinamide + H2O <=> Nicotinate + Ammonia (R01268, EC 3.5.1.19). Catalysed by nicotinamidase/pyrazinamidase: pncA (V8V91_03725).
- Nicotinate D-ribonucleotide <=> Nicotinate D-ribonucleoside. Nicotinate D-ribonucleotide + H2O <=> Nicotinate D-ribonucleoside + Orthophosphate (R03346, EC 3.1.3.5). Catalysed by 5'/3'-nucleotidase: surE.
- dGDP <=> dGTP. dGTP + Pyruvate <=> dGDP + Phosphoenolpyruvate (R01858, EC 2.7.1.40). Catalysed by pyruvate kinase: pyk.
- dGDP <=> dGMP. ATP + dGMP <=> ADP + dGDP (R02090, EC 2.7.4.8). Catalysed by guanylate kinase: gmk.
- L-Alanine <=> Pyruvate. L-Alanine + NAD+ + H2O <=> Pyruvate + Ammonia + NADH + H+ (R00396, EC 1.4.1.1). Catalysed by alanine dehydrogenase: ald (V8V91_27275).
- L-Alanine <=> D-Alanine (R00401, EC 5.1.1.1). Catalysed by alanine racemase: alr (V8V91_15070), alr (V8V91_16390), alr (V8V91_16885).
- Indole <=> L-Tryptophan. L-Serine + Indole <=> L-Tryptophan + H2O (R00674, EC 4.2.1.20). Catalysed by tryptophan synthase alpha chain: trpA.
- Pyridoxal phosphate <=> Pyridoxamine phosphate. Pyridoxamine phosphate + H2O + Oxygen <=> Pyridoxal phosphate + Ammonia + Hydrogen peroxide (R00277, EC 1.4.3.5). Catalysed by pyridoxamine 5'-phosphate oxidase: pdxH.
- Thymidine <=> dTMP. dTMP + H2O <=> Thymidine + Orthophosphate (R01569, EC 3.1.3.5). Catalysed by 5'/3'-nucleotidase: surE.
- 3-Oxopimeloyl-CoA <=> Glutaryl-CoA. 3-Oxopimeloyl-CoA + CoA <=> Glutaryl-CoA + Acetyl-CoA (R05586, EC 2.3.1.16). Catalysed by acetyl-CoA acyltransferase: V8V91_16270.
- O-Acetyl-L-serine <=> S-Sulfo-L-cysteine. O-Acetyl-L-serine + Thiosulfate <=> S-Sulfo-L-cysteine + Acetate (R03132, EC 2.5.1.144). Catalysed by S-sulfo-L-cysteine synthase (O-acetyl-L-serine-dependent): cysM (V8V91_19920).
- D-Tagatose 6-phosphate <=> D-Tagatose 1,6-bisphosphate. D-Tagatose 6-phosphate + ATP <=> D-Tagatose 1,6-bisphosphate + ADP (R03236, EC 2.7.1.11). Catalysed by 6-phosphofructokinase 1: pfkA.
- D-Tagatose 6-phosphate <=> D-Tagatose 1,6-bisphosphate. CTP + D-Tagatose 6-phosphate <=> CDP + D-Tagatose 1,6-bisphosphate (R03237, EC 2.7.1.11). Catalysed by 6-phosphofructokinase 1: pfkA.
- D-Tagatose 6-phosphate <=> D-Tagatose 1,6-bisphosphate. UTP + D-Tagatose 6-phosphate <=> UDP + D-Tagatose 1,6-bisphosphate (R03238, EC 2.7.1.11). Catalysed by 6-phosphofructokinase 1: pfkA.
- D-Tagatose 6-phosphate <=> D-Tagatose 1,6-bisphosphate. ITP + D-Tagatose 6-phosphate <=> IDP + D-Tagatose 1,6-bisphosphate (R03239, EC 2.7.1.11). Catalysed by 6-phosphofructokinase 1: pfkA.
- Agmatine <=> N-Carbamoylputrescine. Agmatine + H2O <=> N-Carbamoylputrescine + Ammonia (R01416, EC 3.5.3.12). Catalysed by agmatine deiminase: V8V91_07350.
- 3,4-Dihydroxymandelaldehyde <=> 3,4-Dihydroxyphenylethyleneglycol. 3,4-Dihydroxyphenylethyleneglycol + NAD+ <=> 3,4-Dihydroxymandelaldehyde + NADH + H+ (R04880, EC 1.1.1.1). Catalysed by alcohol dehydrogenase: V8V91_24660.
- 3'-Phosphoadenylyl sulfate <=> Adenylyl sulfate. 3'-Phosphoadenylyl sulfate + H2O <=> Adenylyl sulfate + Orthophosphate (R00508, EC 3.1.3.7). Catalysed by bifunctional oligoribonuclease and PAP phosphatase NrnA: V8V91_15675.
- N-Acetyl-D-glucosamine 6-phosphate <=> N-Acetylmuramic acid 6-phosphate. (R)-Lactate + N-Acetyl-D-glucosamine 6-phosphate <=> N-Acetylmuramic acid 6-phosphate + H2O (R08555, EC 4.2.1.126). Catalysed by N-acetylmuramic acid 6-phosphate etherase: murQ (V8V91_18270).
- Cardiolipin <=> Phosphatidylglycerol. 2 Phosphatidylglycerol <=> Cardiolipin + Glycerol (R07390, EC 2.7.8.-). Catalysed by cardiolipin synthase A/B: cls (V8V91_01585).
- Cys-Gly <=> Glycine + L-Cysteine. Cys-Gly + H2O <=> L-Cysteine + Glycine (R00899, EC 3.4.11.2). Catalysed by aminopeptidase N: V8V91_20460.
- R-S-Cysteinylglycine <=> S-Substituted L-cysteine. R-S-Cysteinylglycine + H2O <=> S-Substituted L-cysteine + Glycine (R04951, EC 3.4.11.2). Catalysed by aminopeptidase N: V8V91_20460.
- Glutathione disulfide <=> Glutathione. Hydrogen peroxide + 2 Glutathione <=> Glutathione disulfide + 2 H2O (R00274, EC 1.11.1.9). Catalysed by glutathione peroxidase: V8V91_07575.
- L-Asparagine <=> L-Aspartate. L-Asparagine + H2O <=> L-Aspartate + Ammonia (R00485, EC 3.5.1.1). Catalysed by L-asparaginase: V8V91_10735.
- Nitrile <=> Ammonia. Nitrile + 2 H2O <=> Carboxylate + Ammonia (R00540, EC 3.5.5.1). Catalysed by nitrilase: V8V91_09575.
- L-Asparagine <=> L-Aspartate. ATP + L-Aspartate + L-Glutamine + H2O <=> AMP + Diphosphate + L-Asparagine + L-Glutamate (R00578, EC 6.3.5.4). Catalysed by asparagine synthase (glutamine-hydrolysing): asnB (V8V91_05365).
- ITP <=> IDP. ATP + IDP <=> ADP + ITP (R00722, EC 2.7.4.6). Catalysed by nucleoside-diphosphate kinase: V8V91_15680.
- Ethanol <=> Acetaldehyde. Ethanol + NAD+ <=> Acetaldehyde + NADH + H+ (R00754, EC 1.1.1.1). Catalysed by alcohol dehydrogenase: V8V91_24660.
- 2-Oxosuccinamate <=> Oxaloacetate. 2-Oxosuccinamate + H2O <=> Oxaloacetate + Ammonia (R00348, EC 3.5.1.3). Catalysed by omega-amidase: V8V91_20435.
- D-Xylose <=> D-Xylulose (R01432, EC 5.3.1.5). Catalysed by xylose isomerase: xylA.
- Deoxycytidine <=> dCMP. dCMP + H2O <=> Deoxycytidine + Orthophosphate (R01664, EC 3.1.3.5). Catalysed by 5'/3'-nucleotidase: surE.
- Deoxycytidine <=> dCMP. ATP + Deoxycytidine <=> ADP + dCMP (R01666, EC 2.7.1.74). Catalysed by deoxyadenosine/deoxycytidine kinase: V8V91_02975.
- Pyridoxal <=> Pyridoxamine. Pyridoxamine + H2O + Oxygen <=> Pyridoxal + Ammonia + Hydrogen peroxide (R01710, EC 1.4.3.5). Catalysed by pyridoxamine 5'-phosphate oxidase: pdxH.
- Pyridoxal <=> Pyridoxine. Pyridoxine + Oxygen <=> Pyridoxal + Hydrogen peroxide (R01711, EC 1.4.3.5). Catalysed by pyridoxamine 5'-phosphate oxidase: pdxH.
- (S)-Lactaldehyde <=> (S)-Lactate. (S)-Lactaldehyde + NAD+ + H2O <=> (S)-Lactate + NADH + H+ (R01446, EC 1.2.1.22). Catalysed by lactaldehyde dehydrogenase / glycolaldehyde dehydrogenase: aldA.
- Nicotinamide-beta-riboside <=> Nicotinamide D-ribonucleotide. Nicotinamide D-ribonucleotide + H2O <=> Nicotinamide-beta-riboside + Orthophosphate (R02323, EC 3.1.3.5). Catalysed by 5'/3'-nucleotidase: surE.
- Nicotinamide D-ribonucleotide <=> NAD+. ATP + Nicotinamide D-ribonucleotide <=> Diphosphate + NAD+ (R00137, EC 2.7.7.18). Catalysed by nicotinate-nucleotide adenylyltransferase: nadD.
- L-Rhamnose <=> L-Rhamnulose (R02437, EC 5.3.1.14). Catalysed by L-rhamnose isomerase / sugar isomerase: V8V91_09840.
- Deoxycytidine <=> Deoxyuridine. Deoxycytidine + H2O <=> Deoxyuridine + Ammonia (R02485, EC 3.5.4.5). Catalysed by cytidine deaminase: V8V91_18800.
- Deoxyuridine <=> dUMP. dUMP + H2O <=> Deoxyuridine + Orthophosphate (R02102, EC 3.1.3.5). Catalysed by 5'/3'-nucleotidase: surE.
- 2-Deoxy-D-ribose 5-phosphate <=> D-Glyceraldehyde 3-phosphate. 2-Deoxy-D-ribose 5-phosphate <=> D-Glyceraldehyde 3-phosphate + Acetaldehyde (R01066, EC 4.1.2.4). Catalysed by deoxyribose-phosphate aldolase: deoC (V8V91_15640).
- 3-Oxoacyl-[acyl-carrier protein] <=> (3R)-3-Hydroxyacyl-[acyl-carrier protein]. (3R)-3-Hydroxyacyl-[acyl-carrier protein] + NADP+ <=> 3-Oxoacyl-[acyl-carrier protein] + NADPH + H+ (R02767, EC 1.1.1.100). Catalysed by 3-oxoacyl-[acyl-carrier protein] reductase: fabG.
- MurAc(oyl-L-Ala-D-gamma-Glu-L-Lys-D-Ala-D-Ala)-diphospho-undecaprenol <=> Undecaprenyl-diphospho-N-acetylmuramoyl-(N-acetylglucosamine)-L-alanyl-gamma-D-glutamyl-L-lysyl-D-alanyl-D-alanine. MurAc(oyl-L-Ala-D-gamma-Glu-L-Lys-D-Ala-D-Ala)-diphospho-undecaprenol + UDP-N-acetyl-alpha-D-glucosamine <=> Undecaprenyl-diphospho-N-acetylmuramoyl-(N-acetylglucosamine)-L-alanyl-gamma-D-glutamyl-L-lysyl-D-alanyl-D-alanine + UDP (R05662, EC 2.4.1.227). Catalysed by UDP-N-acetylglucosamine--N-acetylmuramyl-(pentapeptide) pyrophosphoryl-undecaprenol N-acetylglucosamine transferase: murG.
- UDP-N-acetylmuramoyl-L-alanine <=> UDP-N-acetylmuramate. ATP + UDP-N-acetylmuramate + L-Alanine <=> ADP + Orthophosphate + UDP-N-acetylmuramoyl-L-alanine (R03193, EC 6.3.2.8). Catalysed by UDP-N-acetylmuramate--alanine ligase: murC (V8V91_19150).
- 3'-AMP <=> Adenosine. 3'-AMP + H2O <=> Adenosine + Orthophosphate (R01562, EC 3.1.3.6). Catalysed by 5'/3'-nucleotidase: surE.
- 3'-UMP <=> Uridine. 3'-UMP + H2O <=> Uridine + Orthophosphate (R01877, EC 3.1.3.6). Catalysed by 5'/3'-nucleotidase: surE.
- Carbamate <=> Carbamoyl phosphate. ATP + Carbamate <=> ADP + Carbamoyl phosphate (R01395, EC 6.3.5.5). Catalysed by carbamoyl-phosphate synthase small subunit: carA.
- D-Allose 6-phosphate <=> D-Allulose 6-phosphate (R09030, EC 5.3.1.6). Catalysed by ribose 5-phosphate isomerase B: rpiB.
- Hydrogen selenide <=> Selenophosphoric acid. ATP + Hydrogen selenide + H2O <=> AMP + Selenophosphoric acid + Orthophosphate (R03595, EC 2.7.9.3). Catalysed by selenide, water dikinase: selD (V8V91_11615).
- Glutaminyl-tRNA <=> L-Glutamyl-tRNA(Gln). Glutaminyl-tRNA + L-Glutamate + Orthophosphate + ADP <=> L-Glutamyl-tRNA(Gln) + L-Glutamine + ATP + H2O (R03905, EC 6.3.5.7). Catalysed by aspartyl-tRNA(Asn)/glutamyl-tRNA(Gln) amidotransferase subunit B: gatB (V8V91_27785); aspartyl-tRNA(Asn)/glutamyl-tRNA(Gln) amidotransferase subunit C: gatC (V8V91_26655).
- 3'-CMP <=> Cytidine. 3'-CMP + H2O <=> Cytidine + Orthophosphate (R02370, EC 3.1.3.6). Catalysed by 5'/3'-nucleotidase: surE.
- Phenylpropanoate <=> cis-3-(Carboxy-ethyl)-3,5-cyclo-hexadiene-1,2-diol. Phenylpropanoate + Oxygen + NADH + H+ <=> cis-3-(Carboxy-ethyl)-3,5-cyclo-hexadiene-1,2-diol + NAD+ (R06782, EC 1.14.12.19). Catalysed by 3-phenylpropionate/trans-cinnamate dioxygenase ferredoxin reductase component: V8V91_10525.
- Guanosine 3'-phosphate <=> Guanosine. Guanosine 3'-phosphate + H2O <=> Guanosine + Orthophosphate (R02148, EC 3.1.3.6). Catalysed by 5'/3'-nucleotidase: surE.
- trans-3-Chloroallyl aldehyde <=> trans-3-Chloro-2-propene-1-ol. trans-3-Chloro-2-propene-1-ol + NAD+ <=> trans-3-Chloroallyl aldehyde + NADH + H+ (R05233, EC 1.1.1.1). Catalysed by alcohol dehydrogenase: V8V91_24660.
- cis-3-Chloroallyl aldehyde <=> cis-3-Chloro-2-propene-1-ol. cis-3-Chloro-2-propene-1-ol + NAD+ <=> cis-3-Chloroallyl aldehyde + NADH + H+ (R05234, EC 1.1.1.1). Catalysed by alcohol dehydrogenase: V8V91_24660.
- H. pylori KDO2-lipid IVA <=> Stearoyl-KDO2-lipid IVA. Octadecanoyl-[acyl-carrier protein] + H. pylori KDO2-lipid IVA <=> Stearoyl-KDO2-lipid IVA + Acyl-carrier protein (R12193, EC 2.3.1.-). Catalysed by Kdo2-lipid IVA lauroyltransferase/acyltransferase: V8V91_19510.
- Acyl-[acyl-carrier protein] + Malonyl-[acyl-carrier protein] <=> 3-Oxoacyl-[acyl-carrier protein] + CO2 + Acyl-carrier protein (R02768, EC 2.3.1.179). Catalysed by 3-oxoacyl-[acyl-carrier-protein] synthase II: fabF.

[Other genes on the map]
- atpB (V8V91_18590): F-type H+-transporting ATPase subunit a [K02108]
- atpE (V8V91_18595): F-type H+-transporting ATPase subunit c [K02110]
- atpD (V8V91_13125): F-type H+/Na+-transporting ATPase subunit beta [K02112; EC 7.1.2.2, 7.2.2.1]
- atpC (V8V91_13120): F-type H+-transporting ATPase subunit epsilon [K02114]
- atpG (V8V91_18615): F-type H+-transporting ATPase subunit gamma [K02115]
- V8V91_09005: cytochrome c oxidase subunit 3 [K02276; EC 7.1.1.9]
- mtgA (V8V91_15565): peptidoglycan glycosyltransferase [K03814; EC 2.4.99.28]
- V8V91_18570: transglycosylase domain-containing protein [K05366; EC 2.4.99.28, 3.4.16.4]

[Modules complete in this genome]
- Valine/isoleucine biosynthesis, pyruvate => valine / 2-oxobutanoate => isoleucine (M00019)
- Tryptophan biosynthesis, chorismate => tryptophan (M00023)
- CMP-KDO biosynthesis, ribulose-5P => CMP-KDO (M00063)
- Pentose phosphate pathway, non-oxidative phase, fructose-6P => ribose-5P (M00007)
- Betaine biosynthesis, choline => betaine (M00555)
- Glycine cleavage system (M00621)
- Leucine biosynthesis, 2-oxoisovalerate => 2-oxoisocaproate (M00432)
- Fatty acid biosynthesis, elongation (M00083)
